Cysteine and methionine metabolism in Clostridiales bacterium UBA643
Subsystem of 1951596.0 (lanl/friendlyNets), a genome-scale metabolic model of Clostridiales bacterium UBA643. It holds 13 reactions and 14 genes.
The model file names no subsystems; reactions are grouped by the subsystem or pathway that their identifiers have in BiGG, VMH, KEGG or MetaCyc, so a group may be only a fragment of its pathway.

- Acetyl-CoA + L-Serine → CoA + O-Acetyl-L-serine in the cytosol. acetyl-CoA:L-serine O-acetyltransferase (EC 2.3.1.30), encoded by NLM07973.1 or NLM08764.1.
- H2S + O-Acetyl-L-serine → Acetate + L-Cysteine in the cytosol. O3-acetyl-L-serine:hydrogen-sulfide 2-amino-2-carboxyethyltransferase (EC 2.5.1.47, 2.5.1.65), encoded by NLM07727.1 or NLM07761.1.
- 2-Oxoglutarate + L-Cysteine ⇌ Mercaptopyruvate + L-Glutamate in the cytosol. L-Cysteine:2-oxoglutarate aminotransferase (EC 2.6.1.1, 2.6.1.3), encoded by NLM07423.1.
- L-Cysteine + O-Succinyl-L-homoserine ⇌ (2R)-2-azaniumyl-4-{[(2R)-2-azaniumyl-2-carboxylatoethyl]sulfanyl}butanoate + Succinate + H+ in the cytosol. O-Succinyl-L-homoserine succinate-lyase (adding cysteine) (EC 2.5.1.48, 4.2.99.9), encoded by NLM08283.1.
- O-Acetyl-L-homoserine + H2S2O3 + trdrd → Acetate + H+ + Sulfite + Homocysteine + trdox in the cytosol. O-acetyl-L-homoserine acetate-lyase (L-homocysteine forming), encoded by NLM08283.1.
- Homocysteine + 5-Methyltetrahydrofolate ⇌ L-Methionine + Tetrahydrofolate in the cytosol. 5-Methyltetrahydrofolate:L-homocysteine S-methyltransferase (EC 2.1.1.13), encoded by NLM07448.1 or NLM07929.1.
- H2O + ATP + L-Methionine → S-Adenosyl-L-methionine + Phosphate + PPi + H+ in the cytosol. ATP:L-methionine S-adenosyltransferase (EC 2.5.1.6), encoded by NLM07909.1.
- S-Adenosyl-homocysteine + H2O ⇌ Homocysteine + Adenosine in the cytosol. S-Adenosyl-L-homocysteine hydrolase (EC 3.3.1.1), encoded by NLM08570.1.
- 5-Methylthio-D-ribose + ATP → ADP + H+ + methylthioribose-1-phosphate in the cytosol. ATP:S5-methyl-5-thio-D-ribose 1-phosphotransferase (EC 2.7.1.100), encoded by NLM08244.1.
- methylthioribose-1-phosphate ⇌ methylthioribulose-1-phosphate in the cytosol. 5-Methylthio-5-deoxy-D-ribose-1-phosphate ketol-isomerase (EC 5.3.1.23), encoded by NLM08245.1.
- H2S + O-Acetyl-L-homoserine → Acetate + Homocysteine in the cytosol. O-acetyl-L-homoserine:hydrogen sulfide S-(3-amino-3-carboxypropyl)transferase (EC 2.5.1.49, 4.2.99.10), encoded by NLM08283.1.
- Succinyl-CoA + L-Homoserine → CoA + O-Succinyl-L-homoserine in the cytosol. Succinyl-CoA:L-homoserine O-succinyltransferase (EC 2.3.1.46), encoded by NLM09052.1 or NLM09175.1.
- O-Succinyl-L-homoserine + H2S → Homocysteine + Succinate in the cytosol. O4-succinyl-L-homoserine:hydrogen sulfide S-(3-amino-3-carboxypropyl)transferase (EC 2.5.1.-, 2.5.1.48), encoded by NLM08283.1.

Genes: NLM07973.1, NLM08764.1, NLM07727.1, NLM07761.1, NLM08245.1, NLM08283.1, NLM07909.1, NLM07423.1, NLM08244.1, NLM07448.1, NLM07929.1, NLM08570.1, NLM09052.1, NLM09175.1